# Lipoate Biosynthesis and Incorporation I (SMP0351345, PW357134)

Organism: Escherichia coli O103:H2 str. 12009
Category: Metabolite Pathway / Metabolic
Propagated by homology from SMP0002119

## Description
Lipoate is an essential cofactor for key enzymes of oxidative metabolism. Mechanism of lipoate biosynthesis is similar to biotin biosynthesis. Octanoyltransferase facilitates the tranfer of octanoate moiety from octanoate-ACP to particular lysyl residues in lipoate-dependent enzymes. This process regenerates the acyl-carrier in the process, and create an octanylated domains in lipoate-dependent enzymes. Lipoyl synthase combines with S-adenosyl-L-methionine to generate an active lipoylated domain by converting the octanoyl side chain to an active lipoyl. Lipoyl synthase also split S-Adenosyl methionine (AdoMet) into 5'-deoxyadenosyl radical (later becomes 5'-deoxyadenosine by abstracting a hydrogen from a C-H bond) and L-methionine. L-methionine will undergo S-Adenosyl-L-Methionine Biosynthesis.

## References
PMID 8444795, PMID 8905232, PMID 9278503, PMID 15157071, PMID 1577793